One subsystem of 1981510.4 (emmamglass/ProbioticsAndWomensHealth), a genome-scale metabolic model of Monoglobus pectinilyticus: 3 reactions and 3 genes.
The model file names no subsystems; reactions are grouped by the subsystem or pathway that their identifiers have in BiGG, VMH, KEGG or MetaCyc, so a group may be only a fragment of its pathway.
Identifiers like sme:SMa0151 are KEGG genes, often of other species, which seem to stand in for this genome's matching genes.

1. Malonyl-CoA Decarboxylase, EC 4.1.1.9
   H+ + Malonyl-CoA => CO2 + Acetyl-CoA  (cytosol)
   Genes: sme:SMa0151

2. L-Aspartate 1-Carboxy-Lyase (Beta-Alanine-Forming), EC 4.1.1.11, 4.1.1.15
   L-Aspartate + H+ => beta-Alanine + CO2  (cytosol)
   Genes: spib:G8759_08100

3. Pantoate:Beta-Alanine Ligase (Amp-Forming), EC 6.3.2.1
   beta-Alanine + Pantoate + ATP => PPi + AMP + 2 H+ + PAN  (cytosol)
   Genes: pmuc:ING2E5A_0659

Subsystem: beta-Alanine metabolism